inosine-5'-phosphate biosynthesis I in an organism or community that the file does not name
Subsystem of Borkfalkia_sp904373255_corn_gapFilled_adapted (ParkinsonLab/Chicken_microbiome), a genome-scale metabolic model of an organism or community that the file does not name. It holds 3 reactions and 2 genes.

1. N6-(1,2-dicarboxyethyl)AMP AMP-lyase (fumarate-forming) (rxn00800_c0), EC 4.3.2.2
   Adenylosuccinate <-> AMP + Fumarate  (cytosol)
   Genes: k141_205_16080_17294
   KEGG R01083; MetaNetX MNXR95493

2. 1-(5'-Phosphoribosyl)-5-amino-4-(N-succinocarboxamide)-imidazole AMP-lyase (rxn03136_c0), EC 4.3.2.2
   SAICAR <-> H+ + Fumarate + AICAR  (cytosol)
   Genes: k141_205_16080_17294
   MetaNetX MNXR95494

3. 1-(5-Phosphoribosyl)-5-amino-4-carboxyimidazole:L-aspartate ligase (ADP-forming) (rxn03147_c0), EC 6.3.2.6
   ATP + L-Aspartate + 5'-Phosphoribosyl-4-carboxy-5-aminoimidazole -> H+ + ADP + Phosphate + SAICAR  (cytosol)
   Genes: k141_346_2801_2103
   MetaNetX MNXR103158

Genes: k141_205_16080_17294, k141_346_2801_2103